# Cardiolipin Biosynthesis CL(18:1(9Z)/22:5(4Z,7Z,10Z,13Z,16Z)/18:0/16:1(9Z)) (SMP0215955, PW217648)

Organism: Homo sapiens
Category: Metabolite Pathway / Metabolic

## Description
Cardiolipin (CL) is an important component of the inner mitochondrial membrane where it constitutes about 20% of the total lipid composition. It is essential for the optimal function of numerous enzymes that are involved in mitochondrial energy metabolism (Wikipedia). Cardiolipin biosynthesis occurs mainly in the mitochondria, but there also exists an alternative synthesis route for CDP-diacylglycerol that takes place in the endoplasmic reticulum. This second route may supplement this pathway. All membrane-localized enzymes are coloured dark green in the image. First, dihydroxyacetone phosphate (or glycerone phosphate) from glycolysis is used by the cytosolic enzyme glycerol-3-phosphate dehydrogenase [NAD(+)] to synthesize sn-glycerol 3-phosphate. Second, the mitochondrial outer membrane enzyme glycerol-3-phosphate acyltransferase esterifies an acyl-group to the sn-1 position of sn-glycerol 3-phosphate to form 1-acyl-sn-glycerol 3-phosphate (lysophosphatidic acid or LPA). Third, the enzyme 1-acyl-sn-glycerol-3-phosphate acyltransferase converts LPA into phosphatidic acid (PA or 1,2-diacyl-sn-glycerol 3-phosphate) by esterifying an acyl-group to the sn-2 position of the glycerol backbone. PA is then transferred to the inner mitochondrial membrane to continue cardiolipin synthesis. Fourth, magnesium-dependent phosphatidate cytidylyltransferase catalyzes the conversion of PA into CDP-diacylglycerol. Fifth, CDP-diacylglycerol--glycerol-3-phosphate 3-phosphatidyltransferase synthesizes phosphatidylglycerophosphate (PGP). Sixth, phosphatidylglycerophosphatase and protein-tyrosine phosphatase dephosphorylates PGP to form phosphatidylglycerol (PG). Last, cardiolipin synthase catalyzes the synthesis of cardiolipin by transferring a phosphatidyl group from a second CDP-diacylglycerol to PG. It requires a divalent metal cation cofactor.

## Reactions among these elements
1. Dihydroxyacetone phosphate + NADH => Glycerol 3-phosphate + NAD; catalyst: Glycerol-3-phosphate dehydrogenase [NAD(+)], cytoplasmic (GPD1)
2. Oleoyl-CoA + Glycerol 3-phosphate => Coenzyme A + LysoPA(18:1(9Z)/0:0); catalyst: Glycerol-3-phosphate acyltransferase (GPAM), glycerol-3-phosphate acyltransferase
3. LysoPA(18:1(9Z)/0:0) + Osbondoyl-CoA => PA(18:1(9Z)/22:5(4Z,7Z,10Z,13Z,16Z)) + Coenzyme A; catalyst: 1-Acyl-sn-glycerol-3-phosphate acyltransferase epsilon (AGPAT5)
4. Cytidine triphosphate + PA(18:1(9Z)/22:5(4Z,7Z,10Z,13Z,16Z)) => Pyrophosphate + CDP-DG(18:1(9Z)/22:5(4Z,7Z,10Z,13Z,16Z)); catalyst: Phosphatidate cytidylyltransferase 2 (CDS2)
5. CDP-DG(18:1(9Z)/22:5(4Z,7Z,10Z,13Z,16Z)) + Glycerol 3-phosphate => PGP(18:1(9Z)/22:5(4Z,7Z,10Z,13Z,16Z)) + Cytidine monophosphate; catalyst: CDP-diacylglycerol--glycerol-3-phosphate 3-phosphatidyltransferase, mitochondrial (PGS1)

## Proteins
Glycerol-3-phosphate dehydrogenase [NAD(+)], cytoplasmic (GPD1, P21695); 1-Acyl-sn-glycerol-3-phosphate acyltransferase epsilon (AGPAT5, Q9NUQ2); Phosphatidate cytidylyltransferase 2 (CDS2, O95674); CDP-diacylglycerol--glycerol-3-phosphate 3-phosphatidyltransferase, mitochondrial (PGS1, Q32NB8); Phosphatidylglycerophosphatase and protein-tyrosine phosphatase 1 (PTPMT1, Q8WUK0); Cardiolipin synthase (CRLS1, Q9UJA2); Glycerol-3-phosphate acyltransferase

## Genes in the diagram
GPAM

## Metabolites
CDP-DG(18:0/16:1(9Z)); CDP-DG(18:1(9Z)/22:5(4Z,7Z,10Z,13Z,16Z)); Coenzyme A; Cytidine monophosphate; Cytidine triphosphate; Dihydroxyacetone phosphate; Glycerol 3-phosphate; Hydrogen Ion; LysoPA(18:1(9Z)/0:0); NAD; NADH; Oleoyl-CoA; Osbondoyl-CoA; PA(18:1(9Z)/22:5(4Z,7Z,10Z,13Z,16Z)); PG(16:0/16:0); PGP(18:1(9Z)/22:5(4Z,7Z,10Z,13Z,16Z)); Phosphate; Pyrophosphate; Water

## References
PMID 16678169, PMID 21173190, PMID 22409430, PMID 18238778, PMID 24549054, PMID 7772607, PMID 14702039, PMID 17974005